One subsystem of AGORA2 Enterococcus faecalis B4148, a genome-scale metabolic model of Enterococcus faecalis B4148, version 2.01: 11 reactions and 12 genes.

1. acyl-carrier protein synthase, EC 2.7.8.7
   apoprotein + CoA => acyl carrier protein + H+ + adenosine 3,5-bismonophosphate(4-)  (cytosol)
   Genes: SQ9_RS07160

2. 3-methyl-2-oxobutanoate hydroxymethyltransferase, EC 2.1.2.11
   3-methyl-2-oxobutanoate + H2O + 5,10-Methylenetetrahydrofolate => 2-Dehydropantoate + 5,6,7,8-Tetrahydrofolate  (cytosol)
   Genes: 1157401.3.1847.peg

3. 2-dehydropantoate 2-reductase, EC 1.1.1.169
   2-Dehydropantoate + H+ + NADPH => NADP+ + (R)-Pantoate  (cytosol)
   Genes: 1157401.3.1652.peg or 1157401.3.2347.peg or 1157401.3.549.peg

4. pantothenate synthase, EC 6.3.2.1
   beta-alanine + ATP + (R)-Pantoate => AMP + H+ + (R)-Pantothenate + Diphosphate  (cytosol)
   Genes: 1157401.3.1846.peg

5. Pantothenate Kinase, EC 2.7.1.33
   ATP + (R)-Pantothenate => D-4-Phosphopantothenate + ADP + H+  (cytosol)
   Genes: 1157401.3.163_7.peg

6. Phosphopantothenate-Cysteine Ligase, EC 6.3.2.-, 6.3.2.5
   D-4-Phosphopantothenate + ATP + L-cysteine => N-((R)-4-Phosphopantothenoyl)-L-cysteine + AMP + H+ + Diphosphate  (cytosol)
   Genes: SQ9_RS15510

7. Phosphopantothenoylcysteine Decarboxylase, EC 4.1.1.36
   N-((R)-4-Phosphopantothenoyl)-L-cysteine + H+ => CO2 + Pantetheine 4-phosphate  (cytosol)
   Genes: 1157401.3.2509.peg

8. Phosphopantetheine Adenylyltransferase (Ec 2.7.7.3)
   ATP + H+ + Pantetheine 4-phosphate => Dephospho-CoA + Diphosphate  (cytosol)
   Genes: 1157401.3.2353_15.peg

9. Dephospho Coenzyme A Kinase, EC 2.7.1.24
   ATP + Dephospho-CoA => ADP + CoA + H+  (cytosol)
   Genes: 1157401.3.911_12.peg

10. ATP:Pantothenate 4-Phosphotransferase, EC 2.7.1.33
   ATP + pantetheine <=> ADP + H+ + Pantetheine 4-phosphate  (cytosol)
   Genes: 1157401.3.163_7.peg

11. (R)-4-Phosphopantothenate:L-Cysteine Ligase Ec:6.3.2.5
   D-4-Phosphopantothenate + CTP + L-cysteine => N-((R)-4-Phosphopantothenoyl)-L-cysteine + CMP + H+ + Diphosphate  (cytosol)
   Genes: 1157401.3.2508.peg

Subsystem: CoA synthesis